A KEGG organism pathway
Organism: Corynebacterium glutamicum MB001 (Prokaryotes > Bacteria > Actinomycetota > Corynebacterium)
Projected from a reference pathway through KEGG orthologs, so not all of it need apply to this organism.

[Genes]
  rne (cgp_2597): putative ribonuclease E [K08300; EC 3.1.26.12]
  eno (cgp_1111): enolase [K01689; EC 4.2.1.11]
  gpsI (cgp_2166): polyribonucleotide nucleotidyltransferase [K00962; EC 2.7.7.8]
  cgp_1307: DNA/RNA helicase, superfamily II [K05592; EC 5.6.2.7]
  cgp_1018: putative ATP-dependent DNA helicase [K03654; EC 5.6.2.4]
  rho (cgp_1354): transcription termination factor Rho [K03628]
  cgp_2160: putative hydrolase of metallo-beta-lactamase superfamily [K12574; EC 3.1.-.-]
  cgp_3100: chaperone DnaK, heat shock protein [K04043]
  groEL (cgp_3011): chaperonin Cpn60 (60Kd subunit) [K04077; EC 5.6.1.7]
  ppk2 (cgp_1046): putative inorganic polyphosphatase [K22468; EC 2.7.4.34]
  cgp_3007: P-loop containing Nucleoside Triphosphate Hydrolase [K22468; EC 2.7.4.34]

The pathway described above: RNA degradation - Corynebacterium glutamicum MB001
KEGG pathway cgm03018
Class: Genetic Information Processing > Folding, sorting and degradation
